SRR9222021.asm1 (Gibbons-Lab/2021_microbiome_course_data): Cofactor and Prosthetic Group Biosynthesis
Organism: an organism or community that the file does not name
125 reactions and 103 genes.
The model file names no subsystems; reactions are grouped by the subsystem or pathway that their identifiers have in BiGG, VMH, KEGG or MetaCyc, so a group may be only a fragment of its pathway.

1. 4-amino-4-deoxychorismate synthase, EC 2.6.1.85
   Chorismate + L-Glutamine → 4-amino-4-deoxychorismate + L-Glutamate  (cytosol)
   Genes: k141_35_278 or k141_79_29 or k141_79_30 or (k141_79_29 and k141_79_30)
   Rhea 11672, 11673; KEGG R01716; MetaNetX MNXR95440

2. 4-aminobenzoate synthase, EC 4.1.3.38
   4-amino-4-deoxychorismate → 4-Aminobenzoate + H+ + Pyruvate  (cytosol)
   Genes: k141_35_278 or k141_79_29
   Rhea 16201, 16202; KEGG R05553; MetaNetX MNXR95436

3. Dihydropteroate synthase, EC 2.5.1.15
   4-Aminobenzoate + 6-hydroxymethyl-dihydropterin pyrophosphate → Dihydropteroate + Diphosphate  (cytosol)
   Genes: k141_31_134
   Rhea 19949, 19950; KEGG R03067; MetaNetX MNXR140085

4. Dihydrofolate synthase, EC 6.3.2.12, 6.3.2.17
   ATP + Dihydropteroate + L-Glutamate → ADP + 7,8-Dihydrofolate + H+ + Phosphate  (cytosol)
   Genes: k141_35_5
   Rhea 23584, 23585; KEGG R02237; MetaNetX MNXR140043

5. Dihydrofolate reductase, EC 1.5.1.3
   7,8-Dihydrofolate + H+ + NADPH ⇌ NADP+ + 5,6,7,8-Tetrahydrofolate  (cytosol)
   Genes: k141_116_92 or k141_116_93 or k141_123_65 or k141_31_134
   Rhea 15009, 15010; KEGG R00939; MetaNetX MNXR97401

6. 1-deoxy-D-xylulose 5-phosphate synthase, EC 2.2.1.7
   Glyceraldehyde 3-phosphate + H+ + Pyruvate → CO2 + 1-deoxy-D-xylulose 5-phosphate  (cytosol)
   Genes: k141_2_11
   Rhea 12605, 12606; KEGG R05636; MetaNetX MNXR97831

7. 1-deoxy-D-xylulose reductoisomerase, EC 1.1.1.267
   1-deoxy-D-xylulose 5-phosphate + H+ + NADPH → 2-C-methyl-D-erythritol 4-phosphate + NADP+  (cytosol)
   Genes: k141_129_23
   Rhea 13717, 13718; KEGG R05688; MetaNetX MNXR97830

8. 2-C-methyl-D-erythritol 4-phosphate cytidylyltransferase, EC 2.7.7.60
   2-C-methyl-D-erythritol 4-phosphate + CTP + H+ → 4-(cytidine 5'-diphospho)-2-C-methyl-D-erythritol + Diphosphate  (cytosol)
   Genes: k141_31_102 or k141_99_44
   Rhea 13429, 13430; KEGG R05633; MetaNetX MNXR96807

9. 4-(cytidine 5'-diphospho)-2-C-methyl-D-erythritol kinase, EC 2.7.1.148
   4-(cytidine 5'-diphospho)-2-C-methyl-D-erythritol + ATP → 2-phospho-4-(cytidine 5'-diphospho)-2-C-methyl-D-erythritol + ADP + H+  (cytosol)
   Genes: k141_35_9
   Rhea 18437, 18438; KEGG R05634; MetaNetX MNXR96558

10. 2-C-methyl-D-erythritol 2,4-cyclodiphosphate synthase, EC 4.6.1.12
   2-phospho-4-(cytidine 5'-diphospho)-2-C-methyl-D-erythritol → 2-C-methyl-D-erythritol 2,4-cyclodiphosphate + CMP  (cytosol)
   Genes: k141_31_102
   Rhea 23864, 23865; KEGG R05637; MetaNetX MNXR101424

11. 2C-methyl-D-erythritol 2,4 cyclodiphosphate dehydratase
   2-C-methyl-D-erythritol 2,4-cyclodiphosphate + NADH → 1-hydroxy-2-methyl-2-(E)-butenyl 4-diphosphate + H2O + NAD+  (cytosol)
   Genes: k141_51_17
   MetaNetX MNXR101448

12. 1-hydroxy-2-methyl-2-(E)-butenyl 4-diphosphate reductase (dmpp), EC 1.17.1.2
   1-hydroxy-2-methyl-2-(E)-butenyl 4-diphosphate + H+ + NADH → Dimethylallyl diphosphate + H2O + NAD+  (cytosol)
   Genes: k141_116_101 or k141_31_13
   MetaNetX MNXR97524

13. Dimethylallyltranstransferase, EC 2.5.1.1
   Dimethylallyl diphosphate + Isopentenyl diphosphate → Geranyl diphosphate + Diphosphate  (cytosol)
   Genes: k141_116_105 or k141_51_91
   Rhea 22408, 22409; KEGG R01658; MetaNetX MNXR97512

14. Geranyltranstransferase, EC 2.5.1.10
   Geranyl diphosphate + Isopentenyl diphosphate → Farnesyl diphosphate + Diphosphate  (cytosol)
   Genes: k141_116_105 or k141_116_135 or k141_51_91
   Rhea 19361, 19362; KEGG R02003; MetaNetX MNXR99634

15. Octaprenyl pyrophosphate synthase, EC 2.5.1.90
   Farnesyl diphosphate + 5 Isopentenyl diphosphate → All-trans-Octaprenyl diphosphate + 5 Diphosphate  (cytosol)
   Genes: k141_51_91
   Rhea 27798, 27799; KEGG R09248; MetaNetX MNXR102153

16. 1,4-dihydroxy-2-naphthoate octaprenyltransferase, EC 2.5.1.74
   1,4-Dihydroxy-2-naphthoate + H+ + All-trans-Octaprenyl diphosphate → 2-Demethylmenaquinol 8 + CO2 + Diphosphate  (cytosol)
   Genes: k141_128_93
   Rhea 30099, 30100; MetaNetX MNXR97408

17. S-adenosylmethione:2-demthylmenaquinole methyltransferase (menaquinone 8), EC 2.1.1.163
   2-Demethylmenaquinol 8 + S-Adenosyl-L-methionine → S-Adenosyl-L-homocysteine + H+ + Menaquinol 8  (cytosol)
   Genes: k141_25_111
   Rhea 30063, 30064; MetaNetX MNXR95819

18. Undecaprenyl diphosphate synthase, EC 2.5.1.31
   Farnesyl diphosphate + 8 Isopentenyl diphosphate + H+ → 8 Diphosphate + Undecaprenyl diphosphate  (cytosol)
   Genes: k141_116_135 or (k141_116_135 and k141_51_91)
   MetaNetX MNXR105043

19. 1-hydroxy-2-methyl-2-(E)-butenyl 4-diphosphate reductase (ipdp), EC 1.17.1.2
   1-hydroxy-2-methyl-2-(E)-butenyl 4-diphosphate + H+ + NADH → H2O + Isopentenyl diphosphate + NAD+  (cytosol)
   Genes: k141_116_101 or k141_31_13
   MetaNetX MNXR100874

20. Pyridoxine 5'-phosphate synthase
   1-deoxy-D-xylulose 5-phosphate + NAD+ + O-Phospho-4-hydroxy-L-threonine → CO2 + 2 H2O + H+ + NADH + Pyridoxine 5'-phosphate + Phosphate  (cytosol)
   Genes: k141_128_86 or (k141_128_86 and k141_25_179)
   MetaNetX MNXR102439

21. Pyridoxine 5'-phosphate oxidase (anaerboic
   NAD+ + Pyridoxine 5'-phosphate → H+ + NADH + Pyridoxal 5'-phosphate  (cytosol)
   MetaNetX MNXR102437

22. D-alanine transaminase
   D-Alanine + Pyridoxal 5'-phosphate → Pyridoxamine 5'-phosphate + Pyruvate  (cytosol)
   Genes: k141_127_42
   Rhea 28562, 28563; KEGG R01147; MetaNetX MNXR95697

23. Hypothetical enyme, EC 3.1.3.74
   H2O + Pyridoxamine 5'-phosphate → Phosphate + Pyridoxamine  (cytosol)
   Rhea 25135, 25136; KEGG R02494; MetaNetX MNXR100763

24. Pyridoxamine kinase, EC 2.7.1.35
   ATP + Pyridoxamine → ADP + H+ + Pyridoxamine 5'-phosphate  (cytosol)
   Genes: k141_125_11
   Rhea 25104, 25105; KEGG R02493; MetaNetX MNXR103357

25. Alanine transaminase
   L-Alanine + Pyridoxal 5'-phosphate → Pyridoxamine 5'-phosphate + Pyruvate  (cytosol)
   Genes: k141_127_42
   Rhea 30023, 30024; MetaNetX MNXR95699

26. Pyridoxal 5-phosphate phosphatase, EC 3.1.3.74
   H2O + Pyridoxal 5'-phosphate → Phosphate + Pyridoxal  (cytosol)
   Genes: k141_111_8 or k141_68_41
   Rhea 20533, 20534; KEGG R00173; MetaNetX MNXR103368

27. Pyridoxal 5-phosphate synthase, EC 4.3.3.6
   Glyceraldehyde 3-phosphate + L-Glutamine + D-Ribulose 5-phosphate ⇌ L-Glutamate + 3 H2O + H+ + Phosphate + Pyridoxal 5'-phosphate  (cytosol)
   KEGG R07456; MetaNetX MNXR103369

28. Glutamyl-tRNA synthetase, EC 6.1.1.17, 6.1.1.24
   ATP + L-Glutamate + TRNA (Glu) → AMP + L-Glutamyl-tRNA(Glu) + Diphosphate  (cytosol)
   Genes: k141_6_7 or k141_92_24
   KEGG R05578; MetaNetX MNXR100295

29. Glutamyl-tRNA reductase, EC 1.2.1.70
   L-Glutamyl-tRNA(Glu) + H+ + NADPH → L-Glutamate 1-semialdehyde + NADP+ + TRNA (Glu)  (cytosol)
   KEGG R04109; MetaNetX MNXR100294

30. Glutamate-1-semialdehyde aminotransferase, EC 5.4.3.8
   L-Glutamate 1-semialdehyde ⇌ 5-Amino-4-oxopentanoate  (cytosol)
   Rhea 14265, 14266; KEGG R02272; MetaNetX MNXR99850

31. Porphobilinogen synthase, EC 4.2.1.24
   2 5-Amino-4-oxopentanoate → 2 H2O + H+ + Porphobilinogen  (cytosol)
   Rhea 24064, 24065; KEGG R00036; MetaNetX MNXR103095

32. O-Phospho-4-hydroxy-L-threonine:2-oxoglutarate aminotransferase, EC 2.6.1.52
   L-Glutamate + 2-Oxo-3-hydroxy-4-phosphobutanoate ⇌ 2-Oxoglutarate + O-Phospho-4-hydroxy-L-threonine  (cytosol)
   Genes: k141_105_5 or k141_39_60
   Rhea 16573, 16574; KEGG R05085; MetaNetX MNXR102169

33. 2-oxoglutarate decarboxylase, EC 4.1.1.71
   2-Oxoglutarate + H+ + Thiamine diphosphate → CO2 + Succinate semialdehyde-thiamin diphosphate anion  (cytosol)
   Genes: k141_89_7
   MetaNetX MNXR102244

34. 2-succinyl-6-hydroxy-2,4-cyclohexadiene 1-carboxylate synthase
   Isochorismate + Succinate semialdehyde-thiamin diphosphate anion → 2-Succinyl-6-hydroxy-2,4-cyclohexadiene-1-carboxylate + Pyruvate + Thiamine diphosphate  (cytosol)
   Genes: k141_89_7
   MetaNetX MNXR134497

35. O-succinylbenzoate-CoA synthase, EC 4.2.1.113
   2-Succinyl-6-hydroxy-2,4-cyclohexadiene-1-carboxylate → H2O + O-Succinylbenzoate  (cytosol)
   Rhea 10196, 10197; KEGG R04031; MetaNetX MNXR108605

36. O-succinylbenzoate-CoA ligase, EC 6.2.1.26
   ATP + CoA + O-Succinylbenzoate → AMP + Diphosphate + O-Succinylbenzoyl-CoA  (cytosol)
   Genes: k141_67_46 or k141_91_46
   Rhea 17009, 17010; KEGG R04030; MetaNetX MNXR104612

37. 1,4-dihydroxy-2-napthoyl-CoA synthase
   H+ + O-Succinylbenzoyl-CoA → 1,4-dihydroxy-2-napthoyl-CoA + H2O  (cytosol)
   Genes: k141_89_8
   MetaNetX MNXR97412

38. 1,4-dihydroxy-2-napthoyl-CoA thioesterase
   1,4-dihydroxy-2-napthoyl-CoA + H2O → CoA + 1,4-Dihydroxy-2-naphthoate + H+  (cytosol)
   Genes: k141_111_8
   MetaNetX MNXR97413

39. Naphthoate synthase, EC 4.1.3.36
   O-Succinylbenzoyl-CoA → CoA + 1,4-Dihydroxy-2-naphthoate  (cytosol)
   Genes: k141_89_8
   Rhea 15525, 15526; KEGG R04150; MetaNetX MNXR102012

40. Thiamin pyrophosphatase, EC 3.6.1.-, 3.6.1.15
   H2O + Thiamine diphosphate → H+ + Phosphate + Thiamin monophosphate  (cytosol)
   Genes: k141_107_4
   Rhea 27998, 27999; KEGG R00615; MetaNetX MNXR104756

41. Thiamine-phosphate kinase, EC 2.7.4.16
   ATP + Thiamin monophosphate → ADP + Thiamine diphosphate  (cytosol)
   Genes: k141_2_18
   Rhea 15913, 15914; KEGG R00617; MetaNetX MNXR104907

42. 2-succinyl-5-enolpyruvyl-6-hydroxy-3-cyclohexene-1-carboxylate synthase, EC 2.2.1.9
   2-Oxoglutarate + H+ + Isochorismate → 2-succinyl-5-enolpyruvyl-6-hydroxy-3-cyclohexene-1-carboxylate + CO2  (cytosol)
   Genes: k141_89_7
   Rhea 25593, 25594; KEGG R08165; MetaNetX MNXR104329

43. 2-succinyl-6-hydroxy-2,4-cyclohexadiene 1-carboxylate synthase, EC 4.2.99.20
   2-succinyl-5-enolpyruvyl-6-hydroxy-3-cyclohexene-1-carboxylate → 2-Succinyl-6-hydroxy-2,4-cyclohexadiene-1-carboxylate + Pyruvate  (cytosol)
   Genes: k141_89_7
   Rhea 25597, 25598; KEGG R08166; MetaNetX MNXR111742

44. 4-Hydroxy-L-threonine synthase, EC 4.2.3.1
   H2O + O-Phospho-4-hydroxy-L-threonine → 4-Hydroxy-L-threonine + Phosphate  (cytosol)
   Genes: k141_128_113
   Rhea 30659, 30660; KEGG R05086; MetaNetX MNXR95024

45. 4-Hydroxy-L-threonine kinase, EC 2.7.1
   4-Hydroxy-L-threonine + ATP → ADP + H+ + O-Phospho-4-hydroxy-L-threonine  (cytosol)
   Rhea 28787, 28788; MetaNetX MNXR95023

46. Pyridoxine 5-phosphate phosphatase, EC 3.1.3.74
   H2O + Pyridoxine 5'-phosphate → Phosphate + Pyridoxine  (cytosol)
   Genes: k141_111_8
   Rhea 25112, 25113; KEGG R01911; MetaNetX MNXR102440

47. Pyridoxine kinase, EC 2.7.1.35
   ATP + Pyridoxine → ADP + H+ + Pyridoxine 5'-phosphate  (cytosol)
   Genes: k141_125_11
   Rhea 25108, 25109; KEGG R01909; MetaNetX MNXR103362

48. Thiazole phosphate synthesis
   ATP + L-Cysteine + 1-deoxy-D-xylulose 5-phosphate + L-Tyrosine → 4-Hydroxy-benzyl alcohol + 4-Methyl-5-(2-phosphoethyl)-thiazole + L-Alanine + AMP + CO2 + H2O + H+ + Diphosphate  (cytosol)
   Genes: k141_121_72 or k141_128_90 or k141_39_74 or (k141_121_72 and k141_39_74)
   MetaNetX MNXR104858

49. Thiamine-phosphate diphosphorylase, EC 2.5.1.3
   2-Methyl-4-amino-5-hydroxymethylpyrimidine diphosphate + 4-Methyl-5-(2-phosphoethyl)-thiazole + H+ → Diphosphate + Thiamin monophosphate  (cytosol)
   Genes: k141_65_89 or k141_65_91
   Rhea 22328, 22329; KEGG R03223; MetaNetX MNXR104908

50. 8-amino-7-oxononanoate synthase, EC 2.3.1.47
   L-Alanine + H+ + Pimeloyl-CoA ⇌ 8-Amino-7-oxononanoate + CO2 + CoA  (cytosol)
   Genes: k141_123_133 or k141_125_24 or k141_129_18
   Rhea 20712, 20713; KEGG R03210; MetaNetX MNXR95854

51. Adenosylmethionine-8-amino-7-oxononanoate transaminase, EC 2.6.1.62
   8-Amino-7-oxononanoate + S-Adenosyl-L-methionine ⇌ S-Adenosyl-4-methylthio-2-oxobutanoate + 7,8-Diaminononanoate  (cytosol)
   Genes: k141_129_17
   Rhea 16861, 16862; KEGG R03231; MetaNetX MNXR95806

52. Dethiobiotin synthase, EC 6.3.3.3
   ATP + CO2 + 7,8-Diaminononanoate → ADP + Dethiobiotin + 3 H+ + Phosphate  (cytosol)
   Genes: k141_129_21
   Rhea 15805, 15806; KEGG R03182; MetaNetX MNXR97180

53. Biotin synthase (ala-L producing)
   L-Cysteine + Dethiobiotin ⇌ L-Alanine + Biotin + 2 H+  (cytosol)
   Genes: k141_129_16
   MetaNetX MNXR96341

54. Biotin synthase, EC 2.8.1.6
   Dethiobiotin + 2 Sulfur ⇌ Biotin + Hydrogen sulfide  (cytosol)
   Genes: k141_129_16
   MetaNetX MNXR138148

55. Biotin synthase, EC 2.8.1.6
   S-Adenosyl-L-methionine + Dethiobiotin + Sulfur → Biotin + 5'-Deoxyadenosine + H+ + L-Methionine  (cytosol)
   Genes: k141_129_16
   MetaNetX MNXR138149

56. 5'-deoxyadenosine nuclosidase
   5'-Deoxyadenosine + H2O → 5'-deoxyribose + Adenine  (cytosol)
   Rhea 29859, 29860; MetaNetX MNXR95069

57. DTBTST
   2 S-Adenosyl-L-methionine + Dethiobiotin + Sulfur → Biotin + 2 5'-Deoxyadenosine + 2 L-Methionine  (cytosol)
   Genes: k141_129_16

58. Adenosyl cobinamide kinase, EC 2.7.1.156
   Adenosyl cobinamide + ATP → Adenosyl cobinamide phosphate + ADP + H+  (cytosol)
   Genes: k141_67_22
   KEGG R05221; MetaNetX MNXR95465

59. S-adenosylmethione:2-demethylmenaquinone methyltransferase
   2-Demethylmenaquinone 8 + S-Adenosyl-L-methionine → S-Adenosyl-L-homocysteine + H+ + Menaquinone 8  (cytosol)
   Genes: k141_25_111
   MetaNetX MNXR95823

60. L-aspartate oxidase
   L-Aspartate + Menaquinone 8 → H+ + Iminoaspartate + Menaquinol 8  (cytosol)
   Genes: k141_39_152
   Rhea 29191, 29192; MetaNetX MNXR96092

61. Quinolinate synthase, EC 2.5.1.72
   Dihydroxyacetone phosphate + Iminoaspartate → 2 H2O + Phosphate + Quinolinate  (cytosol)
   Genes: k141_107_6
   Rhea 25888, 25889; KEGG R04292; MetaNetX MNXR103400

62. Nicotinate-nucleotide diphosphorylase (carboxylating), EC 2.4.2.19
   2 H+ + 5-Phospho-alpha-D-ribose 1-diphosphate + Quinolinate → CO2 + Nicotinate D-ribonucleotide + Diphosphate  (cytosol)
   Genes: k141_18_97
   Rhea 12733, 12734; KEGG R03348; MetaNetX MNXR101980

63. 4-amino-2-methyl-5-phosphomethylpyrimidine synthetase
   5-amino-1-(5-phospho-D-ribosyl)imidazole + H2O + NAD+ → 4-Amino-2-methyl-5-phosphomethylpyrimidine + 2 Formate + 3 H+ + NADH  (cytosol)
   Genes: k141_65_92
   MetaNetX MNXR142626

64. Phosphomethylpyrimidine kinase, EC 2.7.4.7
   4-Amino-2-methyl-5-phosphomethylpyrimidine + ATP → 2-Methyl-4-amino-5-hydroxymethylpyrimidine diphosphate + ADP  (cytosol)
   Genes: k141_125_11 or k141_65_89
   MetaNetX MNXR143305

65. Aspartate 1-decarboxylase, EC 4.1.1.11, 4.1.1.15
   L-Aspartate + H+ → Beta-Alanine + CO2  (cytosol)
   Genes: k141_20_5 or k141_51_103
   Rhea 19497, 19498; KEGG R00489; MetaNetX MNXR96077

66. Pantothenate synthase, EC 6.3.2.1
   Beta-Alanine + ATP + (R)-Pantoate → AMP + H+ + (R)-Pantothenate + Diphosphate  (cytosol)
   Genes: k141_20_6
   Rhea 10912, 10913; KEGG R02473; MetaNetX MNXR102345

67. Pantothenate kinase, EC 2.7.1.33
   ATP + (R)-Pantothenate → D-4'-Phosphopantothenate + ADP + H+  (cytosol)
   Genes: k141_25_171 or k141_65_28
   Rhea 16373, 16374; KEGG R03018; MetaNetX MNXR103050

68. Phosphopantothenate-cysteine ligase, EC 6.3.2.5
   D-4'-Phosphopantothenate + CTP + L-Cysteine → N-((R)-4-Phosphopantothenoyl)-L-cysteine + CMP + H+ + Diphosphate  (cytosol)
   Genes: k141_35_21
   Rhea 19397, 19398; KEGG R04231; MetaNetX MNXR103119

69. Phosphopantothenoylcysteine decarboxylase, EC 4.1.1.36
   N-((R)-4-Phosphopantothenoyl)-L-cysteine + H+ → CO2 + Pantetheine 4'-phosphate  (cytosol)
   Genes: k141_35_21
   Rhea 16793, 16794; KEGG R03269; MetaNetX MNXR103098

70. Pantetheine-phosphate adenylyltransferase, EC 2.7.7.3
   ATP + H+ + Pantetheine 4'-phosphate → Dephospho-CoA + Diphosphate  (cytosol)
   Genes: k141_67_75
   Rhea 19801, 19802; KEGG R03035; MetaNetX MNXR95892

71. Dephospho-CoA kinase, EC 2.7.1.24
   ATP + Dephospho-CoA → ADP + CoA + H+  (cytosol)
   Genes: k141_118_41
   Rhea 18245, 18246; KEGG R00130; MetaNetX MNXR97762

72. L-aspartate oxidase
   L-Aspartate + Ubiquinone-8 → H+ + Iminoaspartate + Ubiquinol-8  (cytosol)
   Genes: k141_39_152
   Rhea 28683, 28684; MetaNetX MNXR96091

73. L-aspartate oxidase, EC 1.5.99
   L-Aspartate + Fumarate → H+ + Iminoaspartate + Succinate  (cytosol)
   Genes: k141_39_152
   Rhea 30043, 30044; MetaNetX MNXR96093

74. L-aspartate oxidase, EC 1.4.3.16
   L-Aspartate + O2 → Hydrogen peroxide + H+ + Iminoaspartate  (cytosol)
   Genes: k141_39_152
   Rhea 25876, 25877; KEGG R00481; MetaNetX MNXR96094

75. 6-carboxyhexanoate-CoA ligase, EC 6.2.1.14
   ATP + CoA + Pimelate → AMP + Pimeloyl-CoA + Diphosphate  (cytosol)
   Rhea 14781, 14782; KEGG R03209; MetaNetX MNXR96667

76. 3,4-Dihydroxy-2-butanone-4-phosphate synthase, EC 4.1.99.12
   D-Ribulose 5-phosphate → 3,4-dihydroxy-2-butanone 4-phosphate + Formate  (cytosol)
   Genes: k141_81_40
   KEGG R07281; MetaNetX MNXR97178

77. Riboflavin synthase, EC 2.5.1.78, 2.5.1.9
   4-(1-D-Ribitylamino)-5-aminouracil + 3,4-dihydroxy-2-butanone 4-phosphate → 6,7-Dimethyl-8-(1-D-ribityl)lumazine + 2 H2O + Phosphate  (cytosol)
   Genes: k141_118_7 or k141_25_191 or (k141_118_7 and k141_25_191)
   KEGG R04457; MetaNetX MNXR97501

78. Riboflavin synthase, EC 2.5.1.9
   2 6,7-Dimethyl-8-(1-D-ribityl)lumazine → 4-(1-D-Ribitylamino)-5-aminouracil + Riboflavin C17H20N4O6  (cytosol)
   Genes: k141_118_7 or k141_25_191 or (k141_118_7 and k141_25_191)
   Rhea 20772, 20773; KEGG R00066; MetaNetX MNXR103430

79. Riboflavin kinase, EC 2.7.1.26
   ATP + Riboflavin C17H20N4O6 → ADP + FMN C17H19N4O9P + H+  (cytosol)
   Genes: k141_19_8
   Rhea 14357, 14358; KEGG R00549; MetaNetX MNXR103429

80. FMN adenylyltransferase, EC 2.7.7.2
   ATP + FMN C17H19N4O9P + H+ → FAD + Diphosphate  (cytosol)
   Genes: k141_19_8
   Rhea 17237, 17238; KEGG R00161; MetaNetX MNXR95501

81. FMN reductase, EC 1.5.1.-, 1.5.1.36, 1.5.1.39, 1.5.1.41, 1.5.1.42
   FMN C17H19N4O9P + H+ + NADH → Reduced FMN + NAD+  (cytosol)
   Genes: k141_35_248
   Rhea 21620, 21621; KEGG R05705; MetaNetX MNXR99607

82. FMN reductase, EC 1.5.1.-, 1.5.1.38, 1.5.1.39
   FMN C17H19N4O9P + H+ + NADPH → Reduced FMN + NADP+  (cytosol)
   Genes: k141_35_248
   Rhea 21624, 21625; KEGG R05706; MetaNetX MNXR99597

83. 2 3 dihydroxybenzoylserine hydrolase
   2,3-dihydroxybenzoylserine + H2O → 2,3-Dihydroxybenzoate + L-Serine  (cytosol)
   MetaNetX MNXR97370

84. 2,3-dihydro-2,3-dihydroxybenzoate dehydrogenase, EC 1.3.1.28
   2,3-Dihydro-2,3-dihydroxybenzoate + NAD+ ⇌ 2,3-Dihydroxybenzoate + H+ + NADH  (cytosol)
   Genes: k141_123_65
   Rhea 23824, 23825; KEGG R01505; MetaNetX MNXR97368

85. 1-Deoxy-D-xylulose kinase, EC 2.7.1
   ATP + 1-deoxy-D-xylulose → ADP + 1-deoxy-D-xylulose 5-phosphate + H+  (cytosol)
   Genes: k141_75_42
   Rhea 27990, 27991; MetaNetX MNXR97832

86. Erythrose 4-phosphate dehydrogenase, EC 1.2.1.72
   D-Erythrose 4-phosphate + H2O + NAD+ ⇌ 4-Phospho-D-erythronate + 2 H+ + NADH  (cytosol)
   Genes: k141_123_76
   Rhea 12056, 12057; KEGG R01825; MetaNetX MNXR97842

87. Erythronate 4-phosphate (4per) dehydrogenase, EC 1.1.1.290
   4-Phospho-D-erythronate + NAD+ ⇌ H+ + NADH + 2-Oxo-3-hydroxy-4-phosphobutanoate  (cytosol)
   Genes: k141_35_85 or k141_39_48
   Rhea 18829, 18830; KEGG R04210; MetaNetX MNXR102495

88. GDP diphosphokinase, EC 2.7.6.5
   ATP + GDP → AMP + H+ + Guanosine 3',5'-bis(diphosphate)  (cytosol)
   Genes: k141_31_22
   Rhea 28098, 28099; MetaNetX MNXR100088

89. Guanosine-3',5'-bis(diphosphate) 3'-diphosphatase, EC 3.1.7.2
   H2O + Guanosine 3',5'-bis(diphosphate) → GDP + Diphosphate  (cytosol)
   Genes: k141_131_77 or k141_31_22
   Rhea 14253, 14254; KEGG R00336; MetaNetX MNXR103109

90. Glutathione oxidoreductase, EC 1.8.1.7
   Oxidized glutathione + H+ + NADPH ⇌ 2 Reduced glutathione + NADP+  (cytosol)
   Rhea 11740, 11741; KEGG R00115; MetaNetX MNXR100098

91. Glutathione hydralase (periplasmic), EC 3.4.19.13
   Reduced glutathione + H2O → Cys Gly + L-Glutamate  (periplasm)
   Rhea 28807, 28808; KEGG R00494; MetaNetX MNXR100136

92. GTP cyclohydrolase I, EC 3.5.4.16
   GTP + H2O → 2-Amino-4-hydroxy-6-(erythro-1,2,3-trihydroxypropyl)dihydropteridine triphosphate + Formate + H+  (cytosol)
   Genes: k141_99_52
   Rhea 17473, 17474; KEGG R00424; MetaNetX MNXR100453

93. Dihydroneopterin triphosphate pyrophosphatase, EC 3.6.1.67
   2-Amino-4-hydroxy-6-(erythro-1,2,3-trihydroxypropyl)dihydropteridine triphosphate + H2O → Dihydroneopterin monophosphate + H+ + Diphosphate  (cytosol)
   Genes: k141_35_274 or k141_35_41
   Rhea 25302, 25303; KEGG R04638; MetaNetX MNXR97680

94. Dihydroneopterin monophosphate dephosphorylase, EC 3.6.1.-
   Dihydroneopterin monophosphate + H2O → Dihydroneopterin + Phosphate  (cytosol)
   Genes: k141_35_152 or k141_35_274 or k141_35_41
   Rhea 25306, 25307; KEGG R04621; MetaNetX MNXR126238

95. Dihydroneopterin aldolase reversible, EC 4.1.2.25
   Dihydroneopterin ⇌ 6-hydroxymethyl dihydropterin + Glycolaldehyde  (cytosol)
   Genes: k141_86_26
   Rhea 10540, 10541; KEGG R03504; MetaNetX MNXR125603

96. 6-hydroxymethyl-dihydropterin pyrophosphokinase, EC 2.7.6.3
   6-hydroxymethyl dihydropterin + ATP → 6-hydroxymethyl-dihydropterin pyrophosphate + AMP + H+  (cytosol)
   Genes: k141_18_12
   Rhea 11412, 11413; KEGG R03503; MetaNetX MNXR100694

97. GTP cyclohydrolase II (25drapp), EC 3.5.4.25
   GTP + 3 H2O → 2,5-Diamino-6-(ribosylamino)-4-(3H)-pyrimidinone 5'-phosphate + Formate + 2 H+ + Diphosphate  (cytosol)
   Genes: k141_81_40
   Rhea 23704, 23705; KEGG R00425; MetaNetX MNXR100455

98. Diaminohydroxyphosphoribosylaminopryrimidine deaminase (25drapp), EC 3.5.4.26
   2,5-Diamino-6-(ribosylamino)-4-(3H)-pyrimidinone 5'-phosphate + H2O + H+ → 5-Amino-6-(5'-phosphoribosylamino)uracil + Ammonium  (cytosol)
   Genes: k141_116_138
   Rhea 21868, 21869; KEGG R03459; MetaNetX MNXR97435

99. 5-amino-6-(5-phosphoribosylamino)uracil reductase, EC 1.1.1.193
   5-Amino-6-(5'-phosphoribosylamino)uracil + H+ + NADPH → 5-Amino-6-(5'-phosphoribitylamino)uracil + NADP+  (cytosol)
   Genes: k141_116_138
   Rhea 17845, 17846; KEGG R03458; MetaNetX MNXR95898

100. Pyrimidine phosphatase, EC 3.1.3.-, 3.1.3.104
   5-Amino-6-(5'-phosphoribitylamino)uracil + H2O → 4-(1-D-Ribitylamino)-5-aminouracil + Phosphate  (cytosol)
   Genes: k141_118_7 and k141_25_191
   Rhea 25197, 25198; KEGG R07280; MetaNetX MNXR96145

101. GTP diphosphokinase, EC 2.7.6.5
   ATP + GTP → AMP + Guanosine 3'-diphosphate 5'-triphosphate + H+  (cytosol)
   Genes: k141_18_125 or k141_31_22
   Rhea 22088, 22089; KEGG R00429; MetaNetX MNXR100457

102. Guanosine 3'-diphosphate 5'-triphosphate 3'-diphosphatase, EC 3.1.7.2
   Guanosine 3'-diphosphate 5'-triphosphate + H2O → GTP + Diphosphate  (cytosol)
   Genes: k141_131_77 or k141_31_22
   Rhea 33055, 33056; MetaNetX MNXR100094

103. Hydroxymethylpyrimidine kinase (ATP), EC 2.7.1.49
   4-Amino-5-hydroxymethyl-2-methylpyrimidine + ATP → 4-Amino-2-methyl-5-phosphomethylpyrimidine + ADP + H+  (cytosol)
   Genes: k141_65_89
   MetaNetX MNXR143164

104. Isochorismate synthase, EC 5.4.4.2
   Chorismate ⇌ Isochorismate  (cytosol)
   Genes: k141_111_7 or k141_35_278 or k141_89_7
   Rhea 18985, 18986; KEGG R01717; MetaNetX MNXR100784

105. Isochorismatase, EC 3.3.2.1
   H2O + Isochorismate → 2,3-Dihydro-2,3-dihydroxybenzoate + Pyruvate  (cytosol)
   Rhea 11112, 11113; KEGG R03037; MetaNetX MNXR100785

106. Lipoate-ATP adenylate transferase, EC 2.7.7.63, 6.3.1.20
   ATP + Lipoate + H+ → Lipoyl-AMP + Diphosphate  (cytosol)
   Genes: k141_35_31
   Rhea 12913, 12914; KEGG R07770; MetaNetX MNXR101081

107. Lipoyl-adenylate protein ligase
   Lipoyl-AMP → AMP + Lipoate (protein bound)  (cytosol)
   Genes: k141_35_31
   MetaNetX MNXR101080

108. L threonine kinase, EC 2.7.1.177
   ATP + L-Threonine → ADP + H+ + L-Threonine O-3-phosphate  (cytosol)
   Genes: k141_65_70
   Rhea 33707, 33708; KEGG R06531; MetaNetX MNXR101251

109. L threonine phosphate decarboxylase, EC 4.1.1.81
   H+ + L-Threonine O-3-phosphate → D-1-Aminopropan-2-ol O-phosphate + CO2  (cytosol)
   Genes: k141_128_135 or k141_18_131
   Rhea 11492, 11493; KEGG R06530; MetaNetX MNXR104843

110. 3-methyl-2-oxobutanoate hydroxymethyltransferase, EC 2.1.2.11
   3-Methyl-2-oxobutanoate + H2O + 5,10-Methylenetetrahydrofolate → 2-Dehydropantoate + 5,6,7,8-Tetrahydrofolate  (cytosol)
   Genes: k141_63_10
   Rhea 11824, 11825; KEGG R01226; MetaNetX MNXR101702

111. 2-dehydropantoate 2-reductase, EC 1.1.1.169
   2-Dehydropantoate + H+ + NADPH → NADP+ + (R)-Pantoate  (cytosol)
   Genes: k141_125_12 or k141_18_107
   Rhea 16233, 16234; KEGG R02472; MetaNetX MNXR97779

112. NAD diphosphatase, EC 3.6.1.22, 3.6.1.9
   H2O + NAD+ → AMP + 2 H+ + NMN  (cytosol)
   Genes: k141_129_93 or k141_35_75 or k141_49_91 or k141_81_64 or k141_99_6
   Rhea 11800, 11801; KEGG R00103; MetaNetX MNXR101861

113. Nicotinamide-nucleotide adenylyltransferase, EC 2.7.7.1, 2.7.7.18
   ATP + H+ + NMN → NAD+ + Diphosphate  (cytosol)
   Genes: k141_128_44
   Rhea 21360, 21361; KEGG R00137; MetaNetX MNXR95841

114. Nicotinamide-nucleotide amidase, EC 3.5.1.42
   H2O + NMN → Ammonium + Nicotinate D-ribonucleotide  (cytosol)
   Genes: k141_63_20
   Rhea 12400, 12401; KEGG R02322; MetaNetX MNXR101969

115. NAD kinase, EC 2.7.1.23
   ATP + NAD+ → ADP + H+ + NADP+  (cytosol)
   Genes: k141_128_84
   Rhea 18629, 18630; KEGG R00104; MetaNetX MNXR101882

116. NAD synthase (nh3), EC 6.3.1.5, 6.3.5.1
   ATP + Deamino-NAD+ + Ammonium → AMP + H+ + NAD+ + Diphosphate  (cytosol)
   Genes: k141_35_271
   Rhea 21188, 21189; KEGG R00189; MetaNetX MNXR101897

117. Uroporphyrinogen-III synthase, EC 4.2.1.75
   Hydroxymethylbilane → H2O + Uroporphyrinogen III  (cytosol)
   Genes: k141_91_45
   Rhea 18965, 18966; KEGG R03165; MetaNetX MNXR105139

118. Uroporphyrinogen methyltransferase, EC 2.1.1.107
   2 S-Adenosyl-L-methionine + Uroporphyrinogen III → 2 S-Adenosyl-L-homocysteine + Dihydrosirohydrochlorin + H+  (cytosol)
   Genes: k141_91_43 or k141_91_45
   Rhea 32459, 32460; KEGG R03194; MetaNetX MNXR105137

119. Sirohydrochlorin dehydrogenase (NAD), EC 1.3.1.76
   Dihydrosirohydrochlorin + NAD+ → H+ + NADH + Sirohydrochlorin  (cytosol)
   Genes: k141_91_43
   Rhea 15613, 15614; KEGG R03947; MetaNetX MNXR104373

120. Sirohydrochlorin ferrochelatase, EC 4.99.1.4
   Fe2+ + Sirohydrochlorin → 3 H+ + Siroheme  (cytosol)
   Genes: k141_91_43
   Rhea 24360, 24361; KEGG R02864; MetaNetX MNXR104375

121. Uroporphyrinogen decarboxylase (uroporphyrinogen III), EC 4.1.1.37
   4 H+ + Uroporphyrinogen III → 4 CO2 + Coproporphyrinogen III  (cytosol)
   Rhea 19865, 19866; KEGG R03197; MetaNetX MNXR105140

122. Coproporphyrinogen oxidase (O2 required), EC 1.3.3.3
   Coproporphyrinogen III + 2 H+ + O2 → 2 CO2 + 2 H2O + Protoporphyrinogen IX  (cytosol)
   Genes: k141_116_85
   Rhea 18257, 18258; KEGG R03220; MetaNetX MNXR96880

123. Protoporphyrinogen oxidase (aerobic), EC 1.3.3.4
   1.5 O2 + Protoporphyrinogen IX → 3 H2O + Protoporphyrin  (cytosol)
   Genes: k141_36_11
   MetaNetX MNXR103128

124. Ferrochelatase, EC 4.99.1.1
   Fe2+ + Protoporphyrin → 2 H+ + Protoheme  (cytosol)
   Rhea 22584, 22585; KEGG R00310; MetaNetX MNXR99471

125. Oxygen Independent coproporphyrinogen-III oxidase, EC 1.3.98.3, 1.3.99.22
   2 S-Adenosyl-L-methionine + Coproporphyrinogen III → 2 CO2 + 2 5'-Deoxyadenosine + 2 L-Methionine + Protoporphyrinogen IX  (cytosol)
   Genes: k141_116_85 or k141_131_38
   Rhea 15425, 15426; KEGG R06895; MetaNetX MNXR96881

Genes: k141_128_113, k141_35_278, k141_79_29, k141_79_30, k141_67_22, k141_127_42, k141_129_17, k141_25_111, k141_65_92, k141_123_133, k141_125_24, k141_129_18, k141_116_138, k141_20_5, k141_51_103, k141_39_152, k141_129_16, k141_35_9, k141_116_85, k141_131_38, k141_81_40, k141_129_21, k141_123_65, k141_116_92, k141_116_93, k141_31_134, k141_35_5, k141_128_93, k141_89_8, k141_111_8, k141_86_26, k141_116_105, k141_51_91, k141_116_101, k141_31_13, k141_35_152, k141_35_274, k141_35_41, k141_118_41, k141_125_12, k141_18_107, k141_129_23, k141_2_11, k141_75_42, k141_123_76, k141_19_8, k141_35_248, k141_31_22, k141_131_77, k141_6_7, k141_92_24, k141_116_135, k141_99_52, k141_18_125, k141_65_89, k141_18_12, k141_111_7, k141_89_7, k141_35_31, k141_65_70, k141_51_17, k141_31_102, k141_99_44, k141_63_10, k141_129_93, k141_35_75, k141_49_91, k141_81_64, k141_99_6, k141_128_84, k141_35_271, k141_128_44, k141_63_20, k141_18_97, k141_105_5, k141_39_60, k141_20_6, k141_128_86, k141_25_179, k141_35_85, k141_39_48, k141_118_7, k141_25_191, k141_125_11, k141_25_171, k141_65_28, k141_35_21, k141_36_11, k141_67_75, k141_68_41, k141_107_6, k141_91_43, k141_67_46, k141_91_46, k141_107_4, k141_128_135, k141_18_131, k141_121_72, k141_128_90, k141_39_74, k141_2_18, k141_65_91, k141_91_45